Path2Models BMID000000141728: Glutathione metabolism
Organism: Methanosphaerula palustris (strain ATCC BAA-1556 / DSM 19958 / E1-9c)
2 reactions and 2 genes.
The model assigns no subsystems; reactions are grouped by the KEGG pathway of their KEGG reaction, so a group may be only a fragment of its pathway. Arrows are two-way because the pipeline did not curate directions.

1. L-ornithine carboxy-lyase (putrescine-forming), EC 4.1.1.17
   H(+) + L-ornithinium(1+) ⇌ putrescine + CO(2)  (intracellular)
   Genes: MPAL_RS12210
   KEGG R00670

2. glutathione:NADP+ oxidoreductase, EC 1.6.4.2, 1.8.1.7
   H(+) + glutathione disulfide(2-) + NADPH ⇌ NADP(+) + 2 glutathione  (intracellular)
   Genes: MPAL_RS03350
   KEGG R00115

Genes: MPAL_RS12210, MPAL_RS03350